Path2Models BMID000000140261: Tyrosine metabolism
Organism: Syntrophomonas wolfei subsp. wolfei (strain DSM 2245B / Goettingen)
3 reactions and 3 genes.
The model assigns no subsystems; reactions are grouped by the KEGG pathway of their KEGG reaction, so a group may be only a fragment of its pathway. Arrows are two-way because the pipeline did not curate directions.

- 2-oxoglutarate + L-tyrosine zwitterion ⇌ 3-(4-hydroxyphenyl)pyruvate + L-glutamate in the intracellular. L-tyrosine:2-oxoglutarate aminotransferase (EC 2.6.1.1, 2.6.1.5, 2.6.1.57, 2.6.1.9), encoded by Swol_2093 or Swol_1198 or Swol_1811.
- H(+) + H2O + dioxygen + L-tyrosine zwitterion ⇌ H(+) + NH4(+) + 3-(4-hydroxyphenyl)pyruvate + hydrogen peroxide in the intracellular. L-Tyrosine:oxygen oxidoreductase (deaminating) (EC 1.4.3.2), encoded by Swol_1198 or Swol_1811 or Swol_2093.
- pyruvate + L-tyrosine zwitterion ⇌ 3-(4-hydroxyphenyl)pyruvate + L-alanine zwitterion in the intracellular. L-tyrosine:pyruvate aminotransferase (EC 2.6.1.58), encoded by Swol_1198 or Swol_1811 or Swol_2093.

Genes: Swol_2093, Swol_1198, Swol_1811